Pathway: Nitrogen metabolism - Campylobacter lari RM16701
KEGG pathway clr00910
Organism: Campylobacter lari RM16701 (Prokaryotes > Bacteria > Campylobacterota > Campylobacter)
The steps and any description are KEGG's general ones. This genome's genes are matched to them by orthology.
Class: Metabolism > Energy metabolism

Dissimilatory nitrate reduction, nitrate => ammonia (module M00530, complete in this genome):
1) Nitrate => Nitrite. Nitrite + Acceptor + H2O <=> Nitrate + Reduced acceptor (R00798, EC 1.7.99.-). Catalysed by nitrate reductase (cytochrome): napA (UPTC16701_0987); nitrate reductase (cytochrome), electron transfer subunit: napB (UPTC16701_0984). Alternatively: 2 Ferrocytochrome + Nitrate <=> 2 Ferricytochrome + Nitrite + H2O (R03071, EC 1.9.6.1). Catalysed by nitrate reductase (cytochrome): napA.
2) Nitrite => Ammonia. Ammonia + 2 H2O + 6 Ferricytochrome c <=> Nitrite + 6 Ferrocytochrome c + 6 H+ (R05712, EC 1.7.2.2). Catalysed by nitrite reductase (cytochrome c-552): nrfA (UPTC16701_0993); cytochrome c nitrite reductase small subunit: nrfH (UPTC16701_0992).

Further reactions:
* Ammonia => L-Glutamine. ATP + L-Glutamate + Ammonia <=> ADP + Orthophosphate + L-Glutamine (R00253, EC 6.3.1.2). Catalysed by glutamine synthetase: glnA (UPTC16701_0975).
* L-Glutamate <=> Ammonia. L-Glutamate + NADP+ + H2O <=> 2-Oxoglutarate + Ammonia + NADPH + H+ (R00248, EC 1.4.1.4). Catalysed by glutamate dehydrogenase (NADP+): gdhA (UPTC16701_1273).
* CO2 => HCO3-. HCO3- + H+ <=> CO2 + H2O (R10092, EC 4.2.1.1). Catalysed by carbonic anhydrase: canB (UPTC16701_1472); carbonic anhydrase: cah (UPTC16701_1483).
* 2-Nitropropane => Nitrite. Ethylnitronate + Oxygen + Reduced FMN <=> Acetaldehyde + Nitrite + FMN + H2O (R00025, EC 1.13.12.16). Catalysed by nitronate monooxygenase: npd (UPTC16701_0619).
* Nitrile => Ammonia. Nitrile + 2 H2O <=> Carboxylate + Ammonia (R00540, EC 3.5.5.1). Catalysed by nitrilase: UPTC16701_1132.

Modules complete in this genome:
* Dissimilatory nitrate reduction, nitrate => ammonia (M00530)
